Pantothenate and CoA biosynthesis in Staphylococcus saprophyticus subsp. saprophyticus ATCC 15305 = NCTC 7292
Subsystem of 342451.11 (emmamglass/PATHGENN), a genome-scale metabolic model of Staphylococcus saprophyticus subsp. saprophyticus ATCC 15305 = NCTC 7292. It holds 14 reactions and 17 genes.
The model file names no subsystems; reactions are grouped by the subsystem or pathway that their identifiers have in BiGG, VMH, KEGG or MetaCyc, so a group may be only a fragment of its pathway.
Identifiers like ssp:SSP0806 are KEGG genes, often of other species, which seem to stand in for this genome's matching genes.

reaction | equation | compartment | EC | gene rule | PMID
CoA:apo-[acyl-carrier-protein] pantetheinephosphotransferase | apo-ACP + CoA ⇌ ACP + Adenosine 3-5-bisphosphate | cytosol | 2.7.8.-, 2.7.8.7 | ssp:SSP0806 | -
Acetolactate Synthase | 2 Pyruvate + H+ → CO2 + ALCTT | cytosol | 2.2.1.6 | ssp:SSP0823 or ssp:SSP0082 or ssp:SSP0824 | -
2,3-Dihydroxy-3-Methylbutanoate:Nadp+ Oxidoreductase (Isomerizing) | ALCTT + NADPH + H+ ⇌ NADP + 2,3-Dihydroxy-isovalerate | cytosol | 1.1.1.86 | ssp:SSP0822 | -
2,3-Dihydroxy-3-methylbutanoate hydro-lyase | 2,3-Dihydroxy-isovalerate → H2O + 3-Methyl-2-oxobutanoate | cytosol | 4.2.1.9 | ssp:SSP2293 or ssp:SSP0825 | -
3-CH3-2-OXOBUTANOATE-OH-CH3-XFER-RXN | H2O + 3-Methyl-2-oxobutanoate + 5-10-Methylenetetrahydrofolate ⇌ Tetrahydrofolate + 2-Dehydropantoate | cytosol | 2.1.2.11 | ssp:SSP0154 | -
(R)-Pantoate:NADP+ 2-oxidoreductase | NADP + Pantoate ⇌ NADPH + H+ + 2-Dehydropantoate | cytosol | 1.1.1.169 | ssp:SSP0246 or seqo:SE1039_23980 or ssp:SSP0153 | -
ATP:pantothenate 4'-phosphotransferase | Pantetheine + ATP ⇌ Phosphopantetheine + ADP + H+ | cytosol | 2.7.1.33, 2.7.1.34 | ssp:SSP0755 | -
Pantetheine-Phosphate Adenylyltransferase | ATP + Phosphopantetheine → PPi + Dephospho-CoA | cytosol | 2.7.7.3 | ssp:SSP1663 | -
Dephospho-Coa Kinase | ATP + Dephospho-CoA → ADP + CoA + H+ | cytosol | 2.7.1.24 | amyb:BKN51_18170 or ssp:SSP1077 | -
Dephospho-CoA nucleotidohydrolase | H2O + Dephospho-CoA ⇌ AMP + 2 H+ + Phosphopantetheine | cytosol | 3.6.1.9 | cug:C1N91_03625 | -
ATP:pantothenate 4'-phosphotransferase | ATP + PAN ⇌ ADP + H+ + 4-phosphopantothenate | cytosol | 2.7.1.33 | ssp:SSP0755 | -
(R)-4'-Phosphopantothenate:L-Cysteine Ligase | 4-phosphopantothenate + CTP + L-Cysteine → PPi + CMP + 2 H+ + (R)-4'-Phosphopantothenoyl-L-cysteine | cytosol | 6.3.2.5 | ssp:SSP1560 | -
N-[(R)-4'-Phosphopantothenoyl]-L-cysteine carboxy-lyase | (R)-4'-Phosphopantothenoyl-L-cysteine + H+ → Phosphopantetheine + CO2 | cytosol | 4.1.1.36 | ssp:SSP1560 | -
ATP:pantothenate 4'-phosphotransferase | N-Pantothenoylcysteine + ATP ⇌ ADP + H+ + (R)-4'-Phosphopantothenoyl-L-cysteine | cytosol | 2.7.1.33 | ssp:SSP0755 | -